One subsystem of iHsaEC21 (MSBIDynamics/HMPV-Host-VBOF), a genome-scale metabolic model of an organism or community that the file does not name: 4 reactions and 12 genes.
The model file names no subsystems; reactions are grouped by the subsystem or pathway that their identifiers have in BiGG, VMH, KEGG or MetaCyc, so a group may be only a fragment of its pathway.

reaction | equation | compartment | EC | gene rule | PMID
RXN-20563 | a plasmenylethanolamine + a 1-arachidonoyl-2-acyl-sn-glycero-3-phosphocholine ⇌ an N-(arachidonoyl)ethanolamine plasmalogen + a 2-acyl-sn-glycero-3-phosphocholine + H+ | CCO-CYTOSOL | 2.3.1.- | PLA/AT1 or PLA/AT2 or PLA/AT3 or PLA/AT4 or PLA/AT5 | -
RXN-20553 | an N-(arachidonoyl)ethanolamine plasmalogen + H2O ⇌ anandamide + a 2-acyl-1-Z-alk-1-enyl-sn-glycerol 3-phosphoate + H+ | CCO-CYTOSOL | 3.1.4.54 | NAPEPLD | -
RXN-20551 | H2O + a 2-lyso-(N-arachidonoyl)ethanolamine plasmalogen ⇌ anandamide + a 1-O-(alk-1-enyl)-sn-3-phosphoglycerol + H+ | CCO-CYTOSOL | 3.1.4.39 | ENPP2 | -
RXN-20552 | an N-(arachidonoyl)ethanolamine plasmalogen + H2O ⇌ a fatty acid + a 2-lyso-(N-arachidonoyl)ethanolamine plasmalogen + H+ | CCO-CYTOSOL | 3.1.1.4 | PLA2G2A or OC90 or HS13847 or HS17140 or HS17690 | -

Subsystem: anandamide biosynthesis II